Path2Models BMID000000141584: C5-Branched dibasic acid metabolism
Organism: Bacillus thuringiensis subsp. finitimus (strain YBT-020)
6 reactions and 13 genes.
The model assigns no subsystems; reactions are grouped by the KEGG pathway of their KEGG reaction, so a group may be only a fragment of its pathway. Arrows are two-way because the pipeline did not curate directions.

- H2O + citraconate(2-) <-> D-erythro-3-methylmalate(2-) in the intracellular. R03898 (EC 4.2.1.35), encoded by YBT020_07660 or YBT020_07665. KEGG R03898.
- NADH(2-) + CO(2) + 2-oxobutanoate <-> D-erythro-3-methylmalate(2-) + NAD(+) in the intracellular. (2R,3S)-3-methylmalate:NAD+ oxidoreductase (EC 1.1.1.85, 1.1.1.n5), encoded by YBT020_07655. KEGG R00994.
- H2O + citraconate(2-) <-> D-citramalate(2-) in the intracellular. (R)-2-Methylmalate hydro-lyase (EC 4.2.1.35), encoded by YBT020_07660 or YBT020_07665. KEGG R03896.
- H(+) + 2 pyruvate <-> CO(2) + 2-acetyllactate in the intracellular. pyruvate:pyruvate acetaldehydetransferase (decarboxylating) (EC 2.2.1.6, 4.1.3.18), encoded by YBT020_02110 or YBT020_04620 or YBT020_07635 or YBT020_07640 or YBT020_09660 or YBT020_09665 or YBT020_25505. KEGG R00006, R00226.
- H(+) + 2-acetyllactate <-> CO(2) + (R)-acetoin in the intracellular. 2-Acetolactate carboxy-lyase (EC 4.1.1.5), encoded by YBT020_04625. KEGG R02947, R02948.
- CoA + itaconate(2-) + ATP <-> itaconyl-CoA(5-) + ADP + phosphate in the intracellular. Itaconate:CoA ligase (ADP-forming) (EC 6.2.1.5), encoded by YBT020_18820 or YBT020_18825. KEGG R02404.